Streptomyces coelicolor A3(2) (ModelSEED/ProjectNotebooks): Streptomycin biosynthesis
Organism: Streptomyces coelicolor A3(2)
5 reactions and 6 genes.
The model file names no subsystems; reactions are grouped by the subsystem or pathway that their identifiers have in BiGG, VMH, KEGG or MetaCyc, so a group may be only a fragment of its pathway.

1. dTDPglucose 4,6-hydro-lyase, EC 4.2.1.46
   dTDPglucose => dTDP-4-oxo-6-deoxy-D-glucose + H2O  (cytosol)
   Genes: peg_717

2. dTDP-4-dehydro-6-deoxy-D-glucose 3,5-epimerase, EC 5.1.3.13
   dTDP-4-oxo-6-deoxy-D-glucose <=> dTDP-4-oxo-L-rhamnose  (cytosol)
   Genes: peg_374

3. ATP:D-glucose 6-phosphotransferase, EC 2.7.1.1, 2.7.1.2
   D-Glucose + ATP <=> D-glucose-6-phosphate + ADP  (cytosol)
   Genes: peg_2092

4. 1D-myo-Inositol 3-phosphate phosphahydrolase, EC 3.1.3.25
   H2O + Inositol 3-phosphate => L-Inositol + H+ + Phosphate  (cytosol)
   Genes: peg_5809

5. myo-Inositol:NAD+ 2-oxidoreductase, EC 1.1.1.18
   L-Inositol + NAD <=> NADH + 2-Inosose + H+  (cytosol)
   Genes: peg_7188 or peg_6923

Genes: peg_717, peg_2092, peg_7188, peg_6923, peg_5809, peg_374